Vancomycin resistance - Zymomonas mobilis subsp. mobilis NCIMB 11163
KEGG pathway zmn01502
Organism: Zymomonas mobilis subsp. mobilis NCIMB 11163 (Prokaryotes > Bacteria > Alphaproteobacteria > Zymomonas)
The steps and any description are KEGG's general ones. This genome's genes are matched to them by orthology.
Class: Human Diseases > Drug resistance: antimicrobial

Genes
  Za10_0460: phospho-N-acetylmuramoyl-pentapeptide-transferase [K01000; EC 2.7.8.13]
  Za10_1619: alanine racemase [K01775; EC 5.1.1.1]
  Za10_0454: D-alanine/D-alanine ligase [K01921; EC 6.3.2.4]
  Za10_0461: UDP-N-acetylmuramoylalanyl-D-glutamyl-2,6-diaminopimelate/D-alanyl-D-alanyl ligase [K01929; EC 6.3.2.10]
  Za10_0457: UDP-N-acetylglucosamine--N-acetylmuramyl-(pentapeptide) pyrophosphoryl-undecaprenol N-acetylglucosamine transferase [K02563; EC 2.4.1.227]
